A KEGG organism pathway
Organism: Bradyrhizobium sp. 62B (Prokaryotes > Bacteria > Alphaproteobacteria > Bradyrhizobium)
Derived from the reference map by orthology, which does not show that the pathway is active here.
Only part of this genome's gene assignments is listed here.

## Reactions
- L-Glutamate <=> Ammonia + 2-Oxoglutarate. L-Glutamate + NADP+ + H2O <=> 2-Oxoglutarate + Ammonia + NADPH + H+ (R00248, EC 1.4.1.13). Catalysed by glutamate synthase (NADPH) large chain: gltB (ML401_03940), gltB (ML401_38565).
- L-Glutamine + 2-Oxoglutarate => L-Glutamate. 2 L-Glutamate + NADP+ <=> L-Glutamine + 2-Oxoglutarate + NADPH + H+ (R00114, EC 1.4.1.13). Catalysed by glutamate synthase (NADPH) large chain: gltB.
- L-Glutamine => Ammonia + L-Glutamate. L-Glutamine + H2O <=> L-Glutamate + Ammonia (R00256, EC 3.5.1.2, 6.3.5.5). Catalysed by glutaminase: glsA (ML401_12905); carbamoyl-phosphate synthase large subunit: carB (ML401_05240); carbamoyl-phosphate synthase small subunit: carA (ML401_05275); phosphoribosylformylglycinamidine synthase subunit PurQ / glutaminase: purQ (ML401_21805).
- L-Glutamine => Carbamoyl phosphate. 2 ATP + L-Glutamine + HCO3- + H2O <=> 2 ADP + Orthophosphate + L-Glutamate + Carbamoyl phosphate (R00575, EC 6.3.5.5). Catalysed by carbamoyl-phosphate synthase large subunit: carB; carbamoyl-phosphate synthase small subunit: carA.
- L-Glutamine => D-Glucosamine 6-phosphate. L-Glutamine + D-Fructose 6-phosphate <=> L-Glutamate + D-Glucosamine 6-phosphate (R00768, EC 2.6.1.16). Catalysed by glutamine---fructose-6-phosphate transaminase (isomerizing): glmS (ML401_15700).
- L-Glutamine => 5-Phosphoribosylamine. 5-Phosphoribosylamine + Diphosphate + L-Glutamate <=> L-Glutamine + 5-Phospho-alpha-D-ribose 1-diphosphate + H2O (R01072, EC 2.4.2.14). Catalysed by amidophosphoribosyltransferase: purF (ML401_18615).
- (S)-1-Pyrroline-5-carboxylate <=> L-Glutamate. (S)-1-Pyrroline-5-carboxylate + NAD+ + 2 H2O <=> L-Glutamate + NADH + H+ (R00707, EC 1.2.1.88). Catalysed by RHH-type transcriptional regulator, proline utilization regulon repressor / proline dehydrogenase / delta 1-pyrroline-5-carboxylate dehydrogenase: putA (ML401_05680).
- (S)-1-Pyrroline-5-carboxylate <=> L-Glutamate. (S)-1-Pyrroline-5-carboxylate + NADP+ + 2 H2O <=> L-Glutamate + NADPH + H+ (R00708, EC 1.2.1.88). Catalysed by RHH-type transcriptional regulator, proline utilization regulon repressor / proline dehydrogenase / delta 1-pyrroline-5-carboxylate dehydrogenase: putA.
- Pyruvate => L-Alanine. L-Alanine + NAD+ + H2O <=> Pyruvate + Ammonia + NADH + H+ (R00396, EC 1.4.1.1). Catalysed by alanine dehydrogenase: ald (ML401_11270), ald (ML401_38310).
- L-Alanine => Pyruvate. L-Alanine + Glyoxylate <=> Pyruvate + Glycine (R00369, EC 2.6.1.44). Catalysed by alanine-glyoxylate transaminase / serine-glyoxylate transaminase / serine-pyruvate transaminase: ML401_23230, ML401_23240.
- L-Aspartate <=> Oxaloacetate. L-Aspartate + 2-Oxoglutarate <=> Oxaloacetate + L-Glutamate (R00355, EC 2.6.1.1). Catalysed by aspartate aminotransferase: ML401_05050.
- L-Aspartate <=> D-Aspartate (R00491, EC 5.1.1.13). Catalysed by aspartate racemase: ML401_28060.
- N6-(1,2-Dicarboxyethyl)-AMP => Fumarate. N6-(1,2-Dicarboxyethyl)-AMP <=> Fumarate + AMP (R01083, EC 4.3.2.2). Catalysed by adenylosuccinate lyase: purB (ML401_21670).
- L-Aspartate => N-(L-Arginino)succinate. ATP + L-Citrulline + L-Aspartate <=> AMP + Diphosphate + N-(L-Arginino)succinate (R01954, EC 6.3.4.5). Catalysed by argininosuccinate synthase: argG (ML401_00575).
- N-(L-Arginino)succinate => Fumarate. N-(L-Arginino)succinate <=> Fumarate + L-Arginine (R01086, EC 4.3.2.1). Catalysed by argininosuccinate lyase: argH (ML401_03420).

The pathway described above: Alanine, aspartate and glutamate metabolism - Bradyrhizobium sp. 62B
KEGG pathway bray00250
Class: Metabolism > Amino acid metabolism
